One subsystem of 382_genome (pavan-kumar-s/community_modelling), a genome-scale metabolic model of an organism or community that the file does not name: 5 reactions and 3 genes.

- ATP + Toxopyrimidine => H+ + ADP + 4-Amino-5-phosphomethyl-2-methylpyrimidine in the cytosol. ATP:4-amino-5-hydroxymethyl-2-methylpyrimidine 5-phosphotransferase (EC 2.7.1.49), encoded by NODE_1_718829_718032. KEGG R03471; MetaNetX MNXR100664.
- H+ + ATP + 4-Amino-5-phosphomethyl-2-methylpyrimidine <=> ADP + 4-Amino-2-methyl-5-diphosphomethylpyrimidine in the cytosol. ATP:4-amino-2-methyl-5-phosphomethylpyrimidine phosphotransferase (EC 2.7.4.7), encoded by NODE_1_718829_718032. KEGG R04509; MetaNetX MNXR103045.
- 4-Methyl-5--2-phosphoethyl-thiazole + 4-Amino-2-methyl-5-diphosphomethylpyrimidine => PPi + Thiamine phosphate in the cytosol. 2-methyl-4-amino-5-hydroxymethylpyrimidine-diphosphate:4-methyl-5-(2-phosphoethyl)-thiazole 2-methyl-4-aminopyridine-5-methenyltransferase (EC 2.5.1.3), encoded by NODE_1_2783635_2783003. KEGG R03223; MetaNetX MNXR104908.
- H+ + 4-Amino-2-methyl-5-diphosphomethylpyrimidine + 2-(2-Carboxy-4-methylthiazol-5-yl)ethyl phosphate => PPi + CO2 + Thiamine phosphate in the cytosol. thiamine-phosphate diphosphorylase (EC 2.5.1.3), encoded by NODE_1_2783635_2783003.
- ATP + 4-Methyl-5--2-hydroxyethyl-thiazole => H+ + ADP + 4-Methyl-5--2-phosphoethyl-thiazole in the cytosol. ATP:4-methyl-5-(2-hydroxyethyl)-thiazole 2-phosphotransferase (EC 2.7.1.50), encoded by NODE_1_719614_718832. KEGG R04448; MetaNetX MNXR100611.

Subsystem: thiamine formation from pyrithiamine and oxythiamine (yeast)